One subsystem of Model Exported from COBRA Toolbox (emilpaulitz/PCM), a genome-scale metabolic model of an organism or community that the file does not name: 9 reactions and 12 genes.

1. 6-Phosphogluconolactonase, EC 3.1.1.31
   H2O, water + Glucono-delta-lactone-6-phosphate => H+, proton + 6-Phospho-D-gluconate  (chloroplast)
   Genes: LOC11437926 or LOC25482355
   KEGG R02035

2. ATP:D-fructose-6-phosphate 1-phosphotransferase, EC 2.7.1.11
   Adenosine 5-triphosphate + H+, proton + D-Fructose 6-phosphate => Adenosine 5-diphosphate + Fructose 1,6-bisphosphate  (chloroplast)
   Genes: LOC11410489 or LOC11423706 or lcl_NC_053049.1_prot_XP_003628914.1_2867

3. D-Ribose 1,5-phosphomutase, EC 5.4.2.2
   alpha-D-Ribose 1-phosphate <=> 2 H+, proton + D-Ribose 5-phosphate  (chloroplast)
   Genes: LOC11414670 or lcl_NC_053042.1_prot_XP_003592358.1_5220

4. 6PG dehydrogenase, EC 1.1.1.44
   NAD+ + 6-Phospho-D-gluconate <=> NADH + CO2, carbon dioxide + Ribulose 5-phosphate  (chloroplast)
   Genes: lcl_NC_053049.1_prot_XP_013447150.1_4798
   KEGG R01528

5. 6PG dehydrogenase, EC 1.1.1.44
   NADP+ + 6-Phospho-D-gluconate <=> NADPH + CO2, carbon dioxide + Ribulose 5-phosphate  (chloroplast)
   Genes: lcl_NC_053049.1_prot_XP_013447150.1_4798
   KEGG R01528

6. beta-D-glucose:NAD+ 1-oxoreductase, EC 1.1.1.47
   NAD+ + beta-D-Glucose => NADH + H+, proton + D-Glucono-1,5-lactone  (chloroplast)
   Genes: LOC11442626 or lcl_NC_053048.1_prot_XP_003621754.2_670 or lcl_NC_053049.1_prot_XP_039684317.1_1974
   Note: Evidence and GPR from Uniprot or BRENDA

7. D-glucono-1,5-lactone lactonohydrolase, EC 3.1.1.17
   H2O, water + D-Glucono-1,5-lactone => D-Gluconic acid  (chloroplast)
   Note: Evidence and GPR from Uniprot or BRENDA

8. ATP:D-gluconate 6-phosphotransferase, EC 2.7.1.12
   Adenosine 5-triphosphate + D-Gluconic acid => Adenosine 5-diphosphate + 2 H+, proton + 6-Phospho-D-gluconate  (chloroplast)
   Genes: Potri.019G048200
   Note: Evidence and GPR from Uniprot or BRENDA

9. beta-D-glucose:NADP+ 1-oxoreductase, EC 1.1.1.47
   NADP+ + beta-D-Glucose => NADPH + H+, proton + D-Glucono-1,5-lactone  (chloroplast)
   Genes: LOC11442626 or lcl_NC_053048.1_prot_XP_003621754.2_670 or lcl_NC_053049.1_prot_XP_039684317.1_1974
   Note: Evidence and GPR from Uniprot or BRENDA

Subsystem: Pentose phosphate pathway